One subsystem of AGORA 1.03 Aeromonas veronii B565, a genome-scale metabolic model of Aeromonas veronii B565: 13 reactions and 21 genes.

1. Alanine dehydrogenase (EC 1.4.1.1)
   L-alanine + H2O + NAD+ <-> H+ + NADH + Ammonium + pyruvate  (cytosol)
   Genes: g.3886.peg.1387

2. ala-L[c]:3-oxopropanoate aminotransferase
   2-methyl-3-oxopropanoate + L-alanine <-> (S)-3-aminoisobutyric acid + pyruvate  (cytosol)
   Genes: g.3886.peg.979 or g.3886.peg.3171

3. Alanine Racemase, EC 5.1.1.1
   L-alanine <-> D-alanine  (cytosol)
   Genes: 998088.4.peg.846

4. D-alanine--D-alanine ligase (EC 6.3.2.4)
   2 D-alanine + ATP -> ADP + D-Alanyl-D-alanine + H+ + phosphate  (cytosol)
   Genes: unknown gene

5. D-Amino acid dehydrogenase, EC 1.4.99.1
   D-alanine + FAD + H2O -> FADH2 + Ammonium + pyruvate  (cytosol)
   Genes: g.3886.peg.1198

6. N-Acetyl-L-Aspartate Amidohydrolase, EC 3.5.1.14, 3.5.1.15
   N-acetyl-L-aspartate(2-) + H2O -> acetate + L-aspartate(1-)  (cytosol)
   Genes: g.3886.peg.3971

7. argininosuccinate synthase, reversible
   L-aspartate(1-) + ATP + L-citrulline <-> AMP + N(omega)-(L-Arginino)succinate + H+ + Diphosphate  (cytosol)
   Genes: 998088.4.peg.390

8. Argininosuccinate Lyase, EC 4.3.2.1
   N(omega)-(L-Arginino)succinate <-> L-argininium(1+) + Fumarate  (cytosol)
   Genes: 998088.4.peg.389

9. Asparagine Synthase (Glutamine-Hydrolysing), EC 6.3.5.4
   L-aspartate(1-) + ATP + L-glutamine + H2O -> AMP + L-asparagine + L-glutamate(1-) + H+ + Diphosphate  (cytosol)
   Genes: 998088.4.peg.1564

10. L-Asparagine Amidohydrolase / Cyanoamino Acid Metabolism / Nitrogen Metabolism Ec:3.5.1.1 Ec:3.5.1.38
   L-asparagine + H2O -> L-aspartate(1-) + Ammonium  (cytosol)
   Genes: 998088.4.peg.3634 or 998088.4.peg.900

11. asparagine synthetase, EC 6.3.1.1, 6.3.5.4
   L-aspartate(1-) + ATP + Ammonium -> AMP + L-asparagine + H+ + Diphosphate  (cytosol)
   Genes: 998088.4.peg.3809

12. L-aspartase, EC 4.3.1.1
   L-aspartate(1-) -> Fumarate + Ammonium  (cytosol)
   Genes: 998088.4.peg.1597 or 998088.4.peg.2840 or 998088.4.peg.3607 or 998088.4.peg.3639

13. Aspartate Transaminase, EC 2.6.1.1
   2-Oxoglutarate + L-aspartate(1-) <-> L-glutamate(1-) + Oxaloacetate  (cytosol)
   Genes: 998088.4.peg.1306 or 998088.4.peg.2514 or 998088.4.peg.2543 or 998088.4.peg.3676 or 998088.4.peg.719

Subsystem: Alanine and aspartate metabolism